B_fragilis_enterotoxigenic (behzadk/ParaGEM): Transport, Inner Membrane
Organism: an organism or community that the file does not name
104 reactions and 30 genes.
The model file names no subsystems; reactions are grouped by the subsystem or pathway that their identifiers have in BiGG, VMH, KEGG or MetaCyc, so a group may be only a fragment of its pathway.

reaction | equation | compartment | EC | gene rule | PMID
12DGR120tipp: 1,2 diacylglycerol transport via flipping (periplasm to cytoplasm, n-C12:0) | 1,2-Diacyl-sn-glycerol (didodecanoyl, n-C12:0) [periplasm] → 1,2-Diacyl-sn-glycerol (didodecanoyl, n-C12:0) [cytosol] | several | - | - | -
12DGR140tipp: 1,2 diacylglycerol transport via flipping (periplasm to cytoplasm, n-C14:0) | 1,2-Diacyl-sn-glycerol (ditetradecanoyl, n-C14:0) [periplasm] → 1,2-Diacyl-sn-glycerol (ditetradecanoyl, n-C14:0) [cytosol] | several | - | - | -
12DGR141tipp: 1,2 diacylglycerol transport via flipping (periplasm to cytoplasm, n-C14:1) | 1,2-Diacyl-sn-glycerol (ditetradec-7-enoyl, n-C14:1) [periplasm] → 1,2-Diacyl-sn-glycerol (ditetradec-7-enoyl, n-C14:1) [cytosol] | several | - | - | -
12DGR160tipp: 1,2 diacylglycerol transport via flipping (periplasm to cytoplasm, n-C16:0) | 1,2-Diacyl-sn-glycerol (dihexadecanoyl, n-C16:0) [periplasm] → 1,2-Diacyl-sn-glycerol (dihexadecanoyl, n-C16:0) [cytosol] | several | - | - | -
12DGR161tipp: 1,2 diacylglycerol transport via flipping (periplasm to cytoplasm, n-C16:1) | 1,2-Diacyl-sn-glycerol (dihexadec-9-enoyl, n-C16:1) [periplasm] → 1,2-Diacyl-sn-glycerol (dihexadec-9-enoyl, n-C16:1) [cytosol] | several | - | - | -
12DGR180tipp: 1,2 diacylglycerol transport via flipping (periplasm to cytoplasm, n-C18:0) | 1,2-Diacyl-sn-glycerol (dioctadecanoyl, n-C18:0) [periplasm] → 1,2-Diacyl-sn-glycerol (dioctadecanoyl, n-C18:0) [cytosol] | several | - | - | -
12DGR181tipp: 1,2 diacylglycerol transport via flipping (periplasm to cytoplasm, n-C18:1) | 1,2-Diacyl-sn-glycerol (dioctadec-11-enoyl, n-C18:1) [periplasm] → 1,2-Diacyl-sn-glycerol (dioctadec-11-enoyl, n-C18:1) [cytosol] | several | - | - | -
14GLUCANabcpp: 1,4-alpha-D-glucan transport via ABC system (periplasm) | ATP [cytosol] + H2O [cytosol] + 1,4-alpha-D-glucan [periplasm] → 1,4-alpha-D-glucan [cytosol] + ADP [cytosol] + H+ [cytosol] + Phosphate [cytosol] | several | - | - | -
2AGPE120tipp: 2-Acyl-sn-glycero-3-phosphoethanolamine (n-C12:0) transporter via facilitated diffusion (periplasm) | 2-Acyl-sn-glycero-3-phosphoethanolamine (n-C12:0) [periplasm] → 2-Acyl-sn-glycero-3-phosphoethanolamine (n-C12:0) [cytosol] | several | - | - | -
2AGPE140tipp: 2-Acyl-sn-glycero-3-phosphoethanolamine (n-C14:0) transporter via facilitated diffusion (periplasm) | 2-Acyl-sn-glycero-3-phosphoethanolamine (n-C14:0) [periplasm] → 2-Acyl-sn-glycero-3-phosphoethanolamine (n-C14:0) [cytosol] | several | - | - | -
2AGPE141tipp: 2-Acyl-sn-glycero-3-phosphoethanolamine (n-C14:1) transporter via facilitated diffusion (periplasm) | 2-Acyl-sn-glycero-3-phosphoethanolamine (n-C14:1) [periplasm] → 2-Acyl-sn-glycero-3-phosphoethanolamine (n-C14:1) [cytosol] | several | - | - | -
2AGPG120tipp: 2-Acyl-sn-glycero-3-phosphoglycerol (n-C12:0) transporter via facilitated diffusion (periplasm) | 2-Acyl-sn-glycero-3-phosphoglycerol (n-C12:0) [periplasm] → 2-Acyl-sn-glycero-3-phosphoglycerol (n-C12:0) [cytosol] | several | - | - | -
2AGPG140tipp: 2-Acyl-sn-glycero-3-phosphoglycerol (n-C14:0) transporter via facilitated diffusion (periplasm) | 2-Acyl-sn-glycero-3-phosphoglycerol (n-C14:0) [periplasm] → 2-Acyl-sn-glycero-3-phosphoglycerol (n-C14:0) [cytosol] | several | - | - | -
2AGPG141tipp: 2-Acyl-sn-glycero-3-phosphoglycerol (n-C14:1) transporter via facilitated diffusion (periplasm) | 2-Acyl-sn-glycero-3-phosphoglycerol (n-C14:1) [periplasm] → 2-Acyl-sn-glycero-3-phosphoglycerol (n-C14:1) [cytosol] | several | - | - | -
2AGPG160tipp: 2-Acyl-sn-glycero-3-phosphoglycerol (n-C16:0) transporter via facilitated diffusion (periplasm) | 2-Acyl-sn-glycero-3-phosphoglycerol (n-C16:0) [periplasm] → 2-Acyl-sn-glycero-3-phosphoglycerol (n-C16:0) [cytosol] | several | - | - | -
2AGPG161tipp: 2-Acyl-sn-glycero-3-phosphoglycerol (n-C16:1) transporter via facilitated diffusion (periplasm) | 2-Acyl-sn-glycero-3-phosphoglycerol (n-C16:1) [periplasm] → 2-Acyl-sn-glycero-3-phosphoglycerol (n-C16:1) [cytosol] | several | - | - | -
2AGPG180tipp: 2-Acyl-sn-glycero-3-phosphoglycerol (n-C18:0) transporter via facilitated diffusion (periplasm) | 2-Acyl-sn-glycero-3-phosphoglycerol (n-C18:0) [periplasm] → 2-Acyl-sn-glycero-3-phosphoglycerol (n-C18:0) [cytosol] | several | - | - | -
2AGPG181tipp: 2-Acyl-sn-glycero-3-phosphoglycerol (n-C18:1) transporter via facilitated diffusion (periplasm) | 2-Acyl-sn-glycero-3-phosphoglycerol (n-C18:1) [periplasm] → 2-Acyl-sn-glycero-3-phosphoglycerol (n-C18:1) [cytosol] | several | - | - | -
4HOXPACt2pp: 4 hydroxyphenylacetate transport in via proton symport periplasm | H+ [periplasm] + 4-Hydroxyphenylacetate [periplasm] → H+ [cytosol] + 4-Hydroxyphenylacetate [cytosol] | several | - | ATCC43860_03039 | -
ACNAMt2pp: N-acetylneuraminate proton symport (periplasm) | N-Acetylneuraminate [periplasm] + H+ [periplasm] → N-Acetylneuraminate [cytosol] + H+ [cytosol] | several | - | - | -
ACt2rpp: Acetate reversible transport via proton symport (periplasm) | Acetate [periplasm] + H+ [periplasm] ⇌ Acetate [cytosol] + H+ [cytosol] | several | - | - | -
ADEt2rpp: Adenine transport via proton symport (reversible) (periplasm) | Adenine [periplasm] + H+ [periplasm] ⇌ Adenine [cytosol] + H+ [cytosol] | several | - | ATCC43860_02177 | -
ADNt2pp: Adenosine transport in via proton symport (periplasm) | Adenosine [periplasm] + H+ [periplasm] ⇌ Adenosine [cytosol] + H+ [cytosol] | several | - | ATCC43860_03503 | -
ALAALAabcpp: D-alanyl-D-alanine (DalaDala) transport via ABC system (periplasm) | ATP [cytosol] + H2O [cytosol] + D-Alanyl-D-alanine [periplasm] → ADP [cytosol] + D-Alanyl-D-alanine [cytosol] + H+ [cytosol] + Phosphate [cytosol] | several | - | - | -
ASPt2_3pp: L-asparate transport via proton symport (3 H) (periplasm) | L-Aspartate [periplasm] + 3 H+ [periplasm] → L-Aspartate [cytosol] + 3 H+ [cytosol] | several | - | ATCC43860_00224 | -
BUTt2rpp: Butyrate transport via proton symport, reversible (periplasm) | Butyrate (n-C4:0) [periplasm] + H+ [periplasm] ⇌ Butyrate (n-C4:0) [cytosol] + H+ [cytosol] | several | - | - | -
CD2t4pp: Cadmium (Cd+2) transport out via proton antiport (periplasm) | Cadmium [cytosol] + H+ [periplasm] + Potassium [periplasm] → H+ [cytosol] + Potassium [cytosol] + Cadmium [periplasm] | several | - | ATCC43860_02193 and ATCC43860_02194 and ATCC43860_02195 and ATCC43860_02913 | -
CO2tpp: CO2 transporter via diffusion (periplasm) | CO2 [periplasm] ⇌ CO2 [cytosol] | several | - | none (spontaneous) | -
COBALTt4pp: Cobalt transport out via proton antiporter (periplasm) | Co2+ [cytosol] + H+ [periplasm] + Potassium [periplasm] → H+ [cytosol] + Potassium [cytosol] + Co2+ [periplasm] | several | - | ATCC43860_02193 and ATCC43860_02194 and ATCC43860_02195 and ATCC43860_02913 | -
CYTDt2pp: Cytidine transport in via proton symport (periplasm) | Cytidine [periplasm] + H+ [periplasm] ⇌ Cytidine [cytosol] + H+ [cytosol] | several | - | ATCC43860_03503 | -
DADNt2pp: Deoxyadenosine transport in via proton symport (periplasm) | Deoxyadenosine [periplasm] + H+ [periplasm] → Deoxyadenosine [cytosol] + H+ [cytosol] | several | - | ATCC43860_03503 | -
DARBt3ipp: D-arabinose transport via proton antiport (periplasm) | H+ [periplasm] + D Arabinose [cytosol] → H+ [cytosol] + D Arabinose [periplasm] | several | - | ATCC43860_00036 | -
DCYTt2pp: Deoxycytidine transport in via proton symport (periplasm) | Deoxycytidine [periplasm] + H+ [periplasm] → Deoxycytidine [cytosol] + H+ [cytosol] | several | - | ATCC43860_03503 | -
DGSNt2pp: Deoxyguanosine transport in via proton symport (periplasm) | Deoxyguanosine [periplasm] + H+ [periplasm] → Deoxyguanosine [cytosol] + H+ [cytosol] | several | - | ATCC43860_03503 | -
DINSt2pp: Deoxyinosine transport in via proton symport (periplasm) | Deoxyinosine [periplasm] + H+ [periplasm] → Deoxyinosine [cytosol] + H+ [cytosol] | several | - | ATCC43860_03503 | -
DURIt2pp: Deoxyuridine transport in via proton symport (periplasm) | Deoxyuridine [periplasm] + H+ [periplasm] → Deoxyuridine [cytosol] + H+ [cytosol] | several | - | ATCC43860_03503 | -
ETOHtrpp: Ethanol reversible transport via diffusion (periplasm) | Ethanol [periplasm] ⇌ Ethanol [cytosol] | several | - | none (spontaneous) | -
FE2t4pp: Iron(II) transport out via antiport (periplasm) | Fe2+ [cytosol] + H+ [periplasm] + Potassium [periplasm] → H+ [cytosol] + Potassium [cytosol] + Fe2+ [periplasm] | several | - | ATCC43860_02193 and ATCC43860_02194 and ATCC43860_02195 and ATCC43860_02913 | -
FEENTER2tpp: Enterochelin transport2 via ABC system periplasm | ATP [cytosol] + Enterochelin [cytosol] + H2O [cytosol] → ADP [cytosol] + H+ [cytosol] + Phosphate [cytosol] + Enterochelin [periplasm] | several | - | ATCC43860_01455 | -
FUCtpp: L-fucose transport via proton symport (periplasm) | L-Fucose [periplasm] + H+ [periplasm] ⇌ L-Fucose [cytosol] + H+ [cytosol] | several | - | ATCC43860_04016 | -
FUMt2_3pp: Fumarate transport via proton symport (3 H) (periplasm) | Fumarate [periplasm] + 3 H+ [periplasm] → Fumarate [cytosol] + 3 H+ [cytosol] | several | - | ATCC43860_00224 | -
SUCFUMtpp: Succinate:fumarate antiporter (periplasm) | Succinate [cytosol] + Fumarate [periplasm] ⇌ Fumarate [cytosol] + Succinate [periplasm] | several | - | ATCC43860_00224 | -
SUCCt2_3pp: Succintate transport via proton symport (3 H) (periplasm) | 3 H+ [periplasm] + Succinate [periplasm] → 3 H+ [cytosol] + Succinate [cytosol] | several | - | ATCC43860_00224 | -
GALURt2rpp: D-galacturonate transport via proton symport, reversible (periplasm) | D-Galacturonate [periplasm] + H+ [periplasm] ⇌ D-Galacturonate [cytosol] + H+ [cytosol] | several | - | ATCC43860_00967 or ATCC43860_03400 | -
GLCptspp: D-glucose transport via PEP:Pyr PTS (periplasm) | Phosphoenolpyruvate [cytosol] + D-Glucose [periplasm] → D-Glucose 6-phosphate [cytosol] + Pyruvate [cytosol] | several | - | - | -
GLCURt2rpp: D-glucuronate transport via proton symport, reversible (periplasm) | D-Glucuronate [periplasm] + H+ [periplasm] ⇌ D-Glucuronate [cytosol] + H+ [cytosol] | several | - | ATCC43860_00967 or ATCC43860_03400 | -
GLUABUTt7pp: 4-aminobutyrate/glutamate antiport (periplasm) | 4-Aminobutanoate [cytosol] + L-Glutamate [periplasm] ⇌ L-Glutamate [cytosol] + 4-Aminobutanoate [periplasm] | several | - | ATCC43860_00179 | -
GLYCtpp: Glycerol transport via channel (periplasm) | Glycerol [cytosol] ⇌ Glycerol [periplasm] | several | - | none (spontaneous) | -
GSNt2pp: Guanosine transport in via proton symport (periplasm) | Guanosine [periplasm] + H+ [periplasm] → Guanosine [cytosol] + H+ [cytosol] | several | - | ATCC43860_03503 | -
GUAt2pp: Guanine transport in via proton symport (periplasm) | Guanine [periplasm] + H+ [periplasm] → Guanine [cytosol] + H+ [cytosol] | several | - | ATCC43860_02177 | -
H2Otpp: H2O transport via diffusion (periplasm) | H2O [periplasm] ⇌ H2O [cytosol] | several | - | none (spontaneous) | -
H2tpp: Hydrogen transport diffusion (periplasm) | H2 [periplasm] ⇌ H2 [cytosol] | several | - | none (spontaneous) | -
HEXt2rpp: Hexanoate transport via proton symport, reversible (periplasm) | H+ [periplasm] + Hexanoate (n-C6:0) [periplasm] ⇌ H+ [cytosol] + Hexanoate (n-C6:0) [cytosol] | several | - | - | -
INSt2pp: Inosine transport in via proton symport (periplasm) | H+ [periplasm] + Inosine [periplasm] ⇌ H+ [cytosol] + Inosine [cytosol] | several | - | ATCC43860_03503 | -
K2L4Aabcpp: KDO(2)-lipid IV A transport via ABC system (periplasm) | ATP [cytosol] + H2O [cytosol] + KDO(2)-lipid IV(A) [cytosol] → ADP [cytosol] + H+ [cytosol] + Phosphate [cytosol] + KDO(2)-lipid IV(A) [periplasm] | several | - | ATCC43860_01456 or ATCC43860_01628 | -
LALADGLUtpp: L-alanyl-D-glutamate transport in via proton symport (periplasm) | L-alanine-D-glutamate [periplasm] + H+ [periplasm] → L-alanine-D-glutamate [cytosol] + H+ [cytosol] | several | - | ATCC43860_00158 | -
MALt2_3pp: Malate transport via proton symport (3 H) (periplasm) | 3 H+ [periplasm] + L-Malate [periplasm] → 3 H+ [cytosol] + L-Malate [cytosol] | several | - | ATCC43860_00224 | -
MEOHtrpp: Methanol reversible transport via diffusion (periplasm) | Methanol [periplasm] ⇌ Methanol [cytosol] | several | - | none (spontaneous) | -
NI2t4pp: Nickel transport out via antiport (periplasm) | Nickel [cytosol] + H+ [periplasm] + Potassium [periplasm] → H+ [cytosol] + Potassium [cytosol] + Nickel [periplasm] | several | - | ATCC43860_02193 and ATCC43860_02194 and ATCC43860_02195 and ATCC43860_02913 | -
PA120abcpp: Phosphatidate transport via ABC system (n-C12:0, periplasm) | ATP [cytosol] + H2O [cytosol] + 1,2-didodecanoyl-sn-glycerol 3-phosphate [cytosol] → ADP [cytosol] + H+ [cytosol] + Phosphate [cytosol] + 1,2-didodecanoyl-sn-glycerol 3-phosphate [periplasm] | several | - | ATCC43860_01456 or ATCC43860_01628 | -
PA140abcpp: Phosphatidate transport via ABC system (n-C14:0, periplasm) | ATP [cytosol] + H2O [cytosol] + 1,2-ditetradecanoyl-sn-glycerol 3-phosphate [cytosol] → ADP [cytosol] + H+ [cytosol] + Phosphate [cytosol] + 1,2-ditetradecanoyl-sn-glycerol 3-phosphate [periplasm] | several | - | ATCC43860_01456 or ATCC43860_01628 | -
PA141abcpp: Phosphatidate transport via ABC system (n-C14:1, periplasm) | ATP [cytosol] + H2O [cytosol] + 1,2-ditetradec-7-enoyl-sn-glycerol 3-phosphate [cytosol] → ADP [cytosol] + H+ [cytosol] + Phosphate [cytosol] + 1,2-ditetradec-7-enoyl-sn-glycerol 3-phosphate [periplasm] | several | - | ATCC43860_01456 or ATCC43860_01628 | -
PA160abcpp: Phosphatidate transport via ABC system (n-C16:0, periplasm) | ATP [cytosol] + H2O [cytosol] + 1,2-dihexadecanoyl-sn-glycerol 3-phosphate [cytosol] → ADP [cytosol] + H+ [cytosol] + Phosphate [cytosol] + 1,2-dihexadecanoyl-sn-glycerol 3-phosphate [periplasm] | several | - | ATCC43860_01456 or ATCC43860_01628 | -
PA161abcpp: Phosphatidate transport via ABC system (n-C16:1, periplasm) | ATP [cytosol] + H2O [cytosol] + 1,2-dihexadec-9-enoyl-sn-glycerol 3-phosphate [cytosol] → ADP [cytosol] + H+ [cytosol] + Phosphate [cytosol] + 1,2-dihexadec-9-enoyl-sn-glycerol 3-phosphate [periplasm] | several | - | ATCC43860_01456 or ATCC43860_01628 | -
PA180abcpp: Phosphatidate transport via ABC system (n-C18:0, periplasm) | ATP [cytosol] + H2O [cytosol] + 1,2-dioctadecanoyl-sn-glycerol 3-phosphate [cytosol] → ADP [cytosol] + H+ [cytosol] + Phosphate [cytosol] + 1,2-dioctadecanoyl-sn-glycerol 3-phosphate [periplasm] | several | - | ATCC43860_01456 or ATCC43860_01628 | -
PA181abcpp: Phosphatidate transport via ABC system (n-C18:1, periplasm) | ATP [cytosol] + H2O [cytosol] + 1,2-dioctadec-11-enoyl-sn-glycerol 3-phosphate [cytosol] → ADP [cytosol] + H+ [cytosol] + Phosphate [cytosol] + 1,2-dioctadec-11-enoyl-sn-glycerol 3-phosphate [periplasm] | several | - | ATCC43860_01456 or ATCC43860_01628 | -
PACt3: Phenylacetic acid transport via sodium symport MSF | Sodium [periplasm] + Phenylacetic acid [periplasm] ⇌ Sodium [cytosol] + Phenylacetic acid [cytosol] | several | - | - | -
PE120abcpp: Phosphatidylethanolamine transport via ABC system (n-C12:0, periplasm) | ATP [cytosol] + H2O [cytosol] + Phosphatidylethanolamine (didodecanoyl, n-C12:0) [cytosol] → ADP [cytosol] + H+ [cytosol] + Phosphate [cytosol] + Phosphatidylethanolamine (didodecanoyl, n-C12:0) [periplasm] | several | - | ATCC43860_01456 or ATCC43860_01628 | -
PE140abcpp: Phosphatidylethanolamine transport via ABC system (n-C14:0, periplasm) | ATP [cytosol] + H2O [cytosol] + Phosphatidylethanolamine (ditetradecanoyl, n-C14:0) [cytosol] → ADP [cytosol] + H+ [cytosol] + Phosphate [cytosol] + Phosphatidylethanolamine (ditetradecanoyl, n-C14:0) [periplasm] | several | - | ATCC43860_01456 or ATCC43860_01628 | -
PE141abcpp: Phosphatidylethanolamine transport via ABC system (n-C14:1, periplasm) | ATP [cytosol] + H2O [cytosol] + Phosphatidylethanolamine (ditetradec-7-enoyl, n-C14:1) [cytosol] → ADP [cytosol] + H+ [cytosol] + Phosphate [cytosol] + Phosphatidylethanolamine (ditetradec-7-enoyl, n-C14:1) [periplasm] | several | - | ATCC43860_01456 or ATCC43860_01628 | -
PE160abcpp: Phosphatidylethanolamine transport via ABC system (n-C16:0, periplasm) | ATP [cytosol] + H2O [cytosol] + Phosphatidylethanolamine (dihexadecanoyl, n-C16:0) [cytosol] → ADP [cytosol] + H+ [cytosol] + Phosphate [cytosol] + Phosphatidylethanolamine (dihexadecanoyl, n-C16:0) [periplasm] | several | - | ATCC43860_01456 or ATCC43860_01628 | -
PE161abcpp: Phosphatidylethanolamine transport via ABC system (n-C16:1, periplasm) | ATP [cytosol] + H2O [cytosol] + Phosphatidylethanolamine (dihexadec-9enoyl, n-C16:1) [cytosol] → ADP [cytosol] + H+ [cytosol] + Phosphate [cytosol] + Phosphatidylethanolamine (dihexadec-9enoyl, n-C16:1) [periplasm] | several | - | ATCC43860_01456 or ATCC43860_01628 | -
PE180abcpp: Phosphatidylethanolamine transport via ABC system (n-C18:0, periplasm) | ATP [cytosol] + H2O [cytosol] + Phosphatidylethanolamine (dioctadecanoyl, n-C18:0) [cytosol] → ADP [cytosol] + H+ [cytosol] + Phosphate [cytosol] + Phosphatidylethanolamine (dioctadecanoyl, n-C18:0) [periplasm] | several | - | ATCC43860_01456 or ATCC43860_01628 | -
PE181abcpp: Phosphatidylethanolamine transport via ABC system (n-C18:1, periplasm) | ATP [cytosol] + H2O [cytosol] + Phosphatidylethanolamine (dioctadec-11-enoyl, n-C18:1) [cytosol] → ADP [cytosol] + H+ [cytosol] + Phosphate [cytosol] + Phosphatidylethanolamine (dioctadec-11-enoyl, n-C18:1) [periplasm] | several | - | ATCC43860_01456 or ATCC43860_01628 | -
PG120abcpp: Phosphatidylglycerol transport via ABC system (n-C12:0, periplasm) | ATP [cytosol] + H2O [cytosol] + Phosphatidylglycerol (didodecanoyl, n-C12:0) [cytosol] → ADP [cytosol] + H+ [cytosol] + Phosphate [cytosol] + Phosphatidylglycerol (didodecanoyl, n-C12:0) [periplasm] | several | - | ATCC43860_01456 or ATCC43860_01628 | -
PG140abcpp: Phosphatidylglycerol transport via ABC system (n-C14:0, periplasm) | ATP [cytosol] + H2O [cytosol] + Phosphatidylglycerol (ditetradecanoyl, n-C14:0) [cytosol] → ADP [cytosol] + H+ [cytosol] + Phosphate [cytosol] + Phosphatidylglycerol (ditetradecanoyl, n-C14:0) [periplasm] | several | - | ATCC43860_01456 or ATCC43860_01628 | -
PG141abcpp: Phosphatidylglycerol transport via ABC system (n-C14:1, periplasm) | ATP [cytosol] + H2O [cytosol] + Phosphatidylglycerol (ditetradec-7-enoyl, n-C14:1) [cytosol] → ADP [cytosol] + H+ [cytosol] + Phosphate [cytosol] + Phosphatidylglycerol (ditetradec-7-enoyl, n-C14:1) [periplasm] | several | - | ATCC43860_01456 or ATCC43860_01628 | -
PG160abcpp: Phosphatidylglycerol transport via ABC system (n-C16:0, periplasm) | ATP [cytosol] + H2O [cytosol] + Phosphatidylglycerol (dihexadecanoyl, n-C16:0) [cytosol] → ADP [cytosol] + H+ [cytosol] + Phosphate [cytosol] + Phosphatidylglycerol (dihexadecanoyl, n-C16:0) [periplasm] | several | - | ATCC43860_01456 or ATCC43860_01628 | -
PG161abcpp: Phosphatidylglycerol transport via ABC system (n-C16:1, periplasm) | ATP [cytosol] + H2O [cytosol] + Phosphatidylglycerol (dihexadec-9-enoyl, n-C16:1) [cytosol] → ADP [cytosol] + H+ [cytosol] + Phosphate [cytosol] + Phosphatidylglycerol (dihexadec-9-enoyl, n-C16:1) [periplasm] | several | - | ATCC43860_01456 or ATCC43860_01628 | -
PG180abcpp: Phosphatidylglycerol transport via ABC system (n-C18:0, periplasm) | ATP [cytosol] + H2O [cytosol] + Phosphatidylglycerol (dioctadecanoyl, n-C18:0) [cytosol] → ADP [cytosol] + H+ [cytosol] + Phosphate [cytosol] + Phosphatidylglycerol (dioctadecanoyl, n-C18:0) [periplasm] | several | - | ATCC43860_01456 or ATCC43860_01628 | -
PG181abcpp: Phosphatidylglycerol transport via ABC system (n-C18:1, periplasm) | ATP [cytosol] + H2O [cytosol] + Phosphatidylglycerol (dioctadec-11-enoyl, n-C18:1) [cytosol] → ADP [cytosol] + H+ [cytosol] + Phosphate [cytosol] + Phosphatidylglycerol (dioctadec-11-enoyl, n-C18:1) [periplasm] | several | - | ATCC43860_01456 or ATCC43860_01628 | -
PGP181abcpp: Phosphatidylglycerophosphate transport via ABC system (n-C18:1, periplasm) | ATP [cytosol] + H2O [cytosol] + Phosphatidylglycerophosphate (dioctadec-11-enoyl, n-C18:1) [cytosol] → ADP [cytosol] + H+ [cytosol] + Phosphate [cytosol] + Phosphatidylglycerophosphate (dioctadec-11-enoyl, n-C18:1) [periplasm] | several | - | ATCC43860_01456 or ATCC43860_01628 | -
PIt7ipp: Phosphate transport in via three Na+ symporter (periplasm) | 3 Sodium [periplasm] + Phosphate [periplasm] → 3 Sodium [cytosol] + Phosphate [cytosol] | several | - | ATCC43860_00494 | -
PPA_1pp: Inorganic diphosphatase (one proton translocation) (periplasm) | H2O [cytosol] + Diphosphate [cytosol] → 2 Phosphate [cytosol] + H+ [periplasm] | several | 3.6.1.1 | ATCC43860_04037 | -
PPAt4pp: Na+/Propionate symporter (periplasm) | Sodium [periplasm] + Propionate (n-C3:0) [periplasm] → Sodium [cytosol] + Propionate (n-C3:0) [cytosol] | several | - | - | -
PROGLYabcpp: L-Prolinylglycine (Pro-Gly) transport via ABC system (periplasm) | ATP [cytosol] + H2O [cytosol] + L-Prolinylglycine [periplasm] → ADP [cytosol] + H+ [cytosol] + Phosphate [cytosol] + L-Prolinylglycine [cytosol] | several | - | - | -
PTRCabcpp: Putrescine transport via ABC system (periplasm) | ATP [cytosol] + H2O [cytosol] + Putrescine [periplasm] → ADP [cytosol] + H+ [cytosol] + Phosphate [cytosol] + Putrescine [cytosol] | several | 3.6.3.31 | ATCC43860_02613 | -
PYDXtpp: Pyridoxal import | Pyridoxal [periplasm] → Pyridoxal [cytosol] | several | - | - | -
RIBabcpp: D-ribose transport via ABC system (periplasm) | ATP [cytosol] + H2O [cytosol] + D-Ribose [periplasm] → ADP [cytosol] + H+ [cytosol] + Phosphate [cytosol] + D-Ribose [cytosol] | several | 3.6.3.17 | ATCC43860_00139 | -
SALCHS4abcpp: Salmochelin S4 transport via ABC system periplasm | ATP [cytosol] + H2O [cytosol] + Salmochelin-S4 [cytosol] → ADP [cytosol] + H+ [cytosol] + Phosphate [cytosol] + Salmochelin-S4 [periplasm] | several | - | ATCC43860_01455 | -
TARTt2_3pp: D-tartrate transport via proton symport (3 H) (periplasm) | 3 H+ [periplasm] + D-tartrate [periplasm] → 3 H+ [cytosol] + D-tartrate [cytosol] | several | - | ATCC43860_00224 | -
THMDt2pp: Thymidine transport in via proton symport (periplasm) | H+ [periplasm] + Thymidine [periplasm] ⇌ H+ [cytosol] + Thymidine [cytosol] | several | - | ATCC43860_03503 | -
UREAtpp: Urea transport via facilitate diffusion (periplasm) | Urea [periplasm] ⇌ Urea [cytosol] | several | - | ATCC43860_00343 | -
URIt2pp: Uridine transport in via proton symport (periplasm) | H+ [periplasm] + Uridine [periplasm] ⇌ H+ [cytosol] + Uridine [cytosol] | several | - | ATCC43860_03503 | -
XANt2pp: Xanthine transport in via proton symport (periplasm) | H+ [periplasm] + Xanthine [periplasm] → H+ [cytosol] + Xanthine [cytosol] | several | - | ATCC43860_02177 | -
XTSNt2rpp: Xanthosine transport via proton symport (periplasm) | H+ [periplasm] + Xanthosine [periplasm] ⇌ H+ [cytosol] + Xanthosine [cytosol] | several | - | ATCC43860_03503 | -
XYLt2pp: D-xylose transport in via proton symport (periplasm) | H+ [periplasm] + D-Xylose [periplasm] → H+ [cytosol] + D-Xylose [cytosol] | several | - | ATCC43860_01014 or ATCC43860_03416 | -
ZN2t4pp: Zinc transport out via antiport (periplasm) | Zinc [cytosol] + H+ [periplasm] + Potassium [periplasm] → H+ [cytosol] + Potassium [cytosol] + Zinc [periplasm] | several | - | ATCC43860_02193 and ATCC43860_02194 and ATCC43860_02195 and ATCC43860_02913 | -
CYSabcpp: L-cysteine uptake via ABC system (periplasm) | ATP [cytosol] + H2O [cytosol] + L-Cysteine [periplasm] → ADP [cytosol] + L-Cysteine [cytosol] + H+ [cytosol] + Phosphate [cytosol] | several | 3.6.3.21 | - | -
CYStpp: L-cysteine export via facilitated transport | L-Cysteine [cytosol] → L-Cysteine [periplasm] | several | - | ATCC43860_03197 | -
GTHRDabc2pp: Glutathione export via ABC system (cytoplasm to periplasm) | ATP [cytosol] + Reduced glutathione [cytosol] + H2O [cytosol] → ADP [cytosol] + H+ [cytosol] + Phosphate [cytosol] + Reduced glutathione [periplasm] | several | - | ATCC43860_03922 | -
GTHRDabcpp: Reduced glutathione via ABC system (periplasm) | ATP [cytosol] + H2O [cytosol] + Reduced glutathione [periplasm] → ADP [cytosol] + Reduced glutathione [cytosol] + H+ [cytosol] + Phosphate [cytosol] | several | - | - | -
INDOLEt2pp: Indole transport via proton symport, irreversible (periplasm) | H+ [cytosol] + Indole [cytosol] → H+ [periplasm] + Indole [periplasm] | several | - | ATCC43860_00422 or ATCC43860_01424 or ATCC43860_01662 or (ATCC43860_01423 and ATCC43860_01424) | -
INDOLEt2rpp: Indole transport via proton symport, reversible (periplasm) | H+ [periplasm] + Indole [periplasm] ⇌ H+ [cytosol] + Indole [cytosol] | several | - | - | -

Genes: ATCC43860_03039, ATCC43860_02177, ATCC43860_03503, ATCC43860_00224, ATCC43860_02193, ATCC43860_02194, ATCC43860_02195, ATCC43860_02913, ATCC43860_03197, ATCC43860_00036, ATCC43860_01455, ATCC43860_04016, ATCC43860_00967, ATCC43860_03400, ATCC43860_00179, ATCC43860_03922, ATCC43860_00422, ATCC43860_01424, ATCC43860_01662, ATCC43860_01423, ATCC43860_01456, ATCC43860_01628, ATCC43860_00158, ATCC43860_00494, ATCC43860_04037, ATCC43860_02613, ATCC43860_00139, ATCC43860_00343, ATCC43860_01014, ATCC43860_03416